1321940.5 (emmamglass/PATHGENN): Peptidoglycan biosynthesis
Organism: Helicobacter pylori UM066
6 reactions and 7 genes.
The model file names no subsystems; reactions are grouped by the subsystem or pathway that their identifiers have in BiGG, VMH, KEGG or MetaCyc, so a group may be only a fragment of its pathway.
The model names genes by KEGG entries, such as hpyu:K751_04345. These are probably homologs, not this organism's own genes.

1. Udp-N-Acetylmuramoyl-L-Alanyl-D-Glutamyl-L-Lysine:Alanyl-D-Alanine Ligase (Adp-Forming) (rxn03140_c), EC 6.3.2.10
   UDP-N-acetylmuramoyl-L-alanyl-D-glutamyl-L-lysine + ATP + Ala-Ala <-> UDP-N-acetylmuramoyl-L-alanyl-D-glutamyl-L-lysyl-D-alanyl-D-alanine + ADP + Phosphate + H+  (cytosol)
   Genes: hpyu:K751_04345 or slac:SKTS_14590 or hmo:HM1_1592

2. Undecaprenyl-diphosphate phosphohydrolase (rxn03901_c), EC 3.6.1.27
   Bactoprenyl diphosphate + H2O -> Phosphate + 2 H+ + Undecaprenylphosphate  (cytosol)
   Genes: hpyu:K751_04965 or hcm:HCD_02085

3. Udpmurac(Oyl-L-Ala-D-Gamma-Glu-L-Lys-D-Ala-D-Ala):Undecaprenyl-Phosphate Phospho-N-Acetylmuramoyl-Pentapeptide-Transferase (rxn03903_c), EC 2.7.8.13
   UDPMurAc(oyl-L-Ala-D-gamma-Glu-L-Lys-D-Ala-D-Ala) + Undecaprenylphosphate <-> MurAc(oyl-L-Ala-D-gamma-Glu-L-Lys-D-Ala-D-Ala)-diphospho- undecaprenol + UMP  (cytosol)
   Genes: hpi:hp908_0490

4. Udp-N-Acetylmuramoyl-L-Alanyl-Gamma-D-Glutamyl-Meso-2,6-Diaminopimeloyl-D-Alanyl-D-Alanine:Undecaprenyl-Phosphate Phospho-N-Acetylmuramoyl-Pentapeptide-Transferase (rxn03904_c), EC 2.7.8.13
   Undecaprenylphosphate + UDP-N-acetylmuramoyl-L-alanyl-D-glutamyl-6-carboxy-L-lysyl-D-alanyl- D-alanine <-> UMP + Undecaprenyl-diphospho-N-acetylmuramoyl-L-alanyl-D-glutamyl-meso-2-6-diaminopimeloyl-D-alanyl-D-alanine  (cytosol)
   Genes: hpi:hp908_0490

5. Udp-N-Acetyl-D-Glucosamine:Undecaprenyl-Diphospho-N-Acetylmuramoyl-L-Alanyl-Gamma-D-Glutamyl-Meso-2,6-Diaminopimeloyl-D-Alanyl-D-Alanine 4-Beta-N-Acetylglucosaminlytransferase (rxn03408_c), EC 2.4.1.227
   Undecaprenyl-diphospho-N-acetylmuramoyl-L-alanyl-D-glutamyl-meso-2-6-diaminopimeloyl-D-alanyl-D-alanine + UDP-N-acetylglucosamine <-> Undecaprenyl-diphospho-N-acetylmuramoyl--N-acetylglucosamine-L-ala-D-glu-meso-2-6-diaminopimeloyl-D-ala-D-ala + UDP  (cytosol)
   Genes: hpyu:K751_01860

6. Udp-N-Acetyl-D-Glucosamine:N-Acetyl-Alpha-D-Muramyl(Oyl-L-Ala-Gamma-D-Glu-L-Lys-D-Ala-D-Ala)-Diphosphoundecaprenol 4-Beta-N-Acetylglucosaminlytransferase (rxn03933_c), EC 2.4.1.227
   MurAc(oyl-L-Ala-D-gamma-Glu-L-Lys-D-Ala-D-Ala)-diphospho- undecaprenol + UDP-N-acetylglucosamine <-> Undecaprenyl-diphospho-N-acetylmuramoyl-(N-acetylglucosamine)-L-alanyl-gamma-D-glutamyl-L-lysyl-D-alanyl-D-alanine + UDP  (cytosol)
   Genes: hpyu:K751_01860

Genes: hpyu:K751_04345, slac:SKTS_14590, hmo:HM1_1592, hpyu:K751_01860, hpi:hp908_0490, hpyu:K751_04965, hcm:HCD_02085